P1_F1 (Mvgnu/glyclact): Transport, Outer Membrane Porin (part 1 of 2)
Organism: an organism or community that the file does not name
278 reactions and 16 genes.
The model file names no subsystems; reactions are grouped by the subsystem or pathway that their identifiers have in BiGG, VMH, KEGG or MetaCyc, so a group may be only a fragment of its pathway.

reaction | equation | compartment | EC | gene rule | PMID
12PPDRtex: (R)-Propane-1,2-diol transport via diffusion (extracellular to periplasm) | (R)-Propane-1,2-diol [extracellular space] <-> (R)-Propane-1,2-diol [periplasm] | several | - | AFOLCCFP_00021 or AFOLCCFP_01753 or AFOLCCFP_01986 or AFOLCCFP_02249 or AFOLCCFP_03048 or AFOLCCFP_04331 | -
12PPDStex: (S)-Propane-1,2-diol transport via diffusion (extracellular to periplasm) | (S)-Propane-1,2-diol [extracellular space] <-> (S)-Propane-1,2-diol [periplasm] | several | - | AFOLCCFP_00021 or AFOLCCFP_01753 or AFOLCCFP_01986 or AFOLCCFP_02249 or AFOLCCFP_03048 or AFOLCCFP_04331 | -
23CAMPtex: 23cAMP transport via diffusion (extracellular to periplasm) | 2',3'-Cyclic AMP [extracellular space] <-> 2',3'-Cyclic AMP [periplasm] | several | - | AFOLCCFP_00021 or AFOLCCFP_01753 or AFOLCCFP_01986 or AFOLCCFP_02249 or AFOLCCFP_03048 or AFOLCCFP_04331 | -
23CCMPtex: 23cCMP transport via diffusion (extracellular to periplasm) | 2',3'-Cyclic CMP [extracellular space] <-> 2',3'-Cyclic CMP [periplasm] | several | - | AFOLCCFP_00021 or AFOLCCFP_01753 or AFOLCCFP_01986 or AFOLCCFP_02249 or AFOLCCFP_03048 or AFOLCCFP_04331 | -
23CGMPtex: 23cGMP transport via diffusion (extracellular to periplasm) | 2',3'-Cyclic GMP [extracellular space] <-> 2',3'-Cyclic GMP [periplasm] | several | - | AFOLCCFP_00021 or AFOLCCFP_01753 or AFOLCCFP_01986 or AFOLCCFP_02249 or AFOLCCFP_03048 or AFOLCCFP_04331 | -
23CUMPtex: 23cUMP transport via diffusion (extracellular to periplasm) | 2',3'-Cyclic UMP [extracellular space] <-> 2',3'-Cyclic UMP [periplasm] | several | - | AFOLCCFP_00021 or AFOLCCFP_01753 or AFOLCCFP_01986 or AFOLCCFP_02249 or AFOLCCFP_03048 or AFOLCCFP_04331 | -
23DAPPAtex: 2,3-diaminopropionate transport via diffusion | 2,3-diaminopropionate [extracellular space] <-> 2,3-diaminopropionate [periplasm] | several | - | AFOLCCFP_00021 or AFOLCCFP_01753 or AFOLCCFP_01986 or AFOLCCFP_02249 or AFOLCCFP_03048 or AFOLCCFP_04331 | -
26DAHtex: Meso-2,6-Diaminoheptanedioate transport via diffusion (extracellular to periplasm) | Meso-2,6-Diaminoheptanedioate [extracellular space] <-> Meso-2,6-Diaminoheptanedioate [periplasm] | several | - | AFOLCCFP_00021 or AFOLCCFP_01753 or AFOLCCFP_01986 or AFOLCCFP_02249 or AFOLCCFP_03048 or AFOLCCFP_04331 | -
2PGtex: D Glycerate 2 phosphate transport via diffusion extracellular to periplasm | D-Glycerate 2-phosphate [extracellular space] <-> D-Glycerate 2-phosphate [periplasm] | several | - | AFOLCCFP_01753 or AFOLCCFP_01986 or AFOLCCFP_03048 or AFOLCCFP_04331 | -
34dhpactex: Dihydroxyphenylacetaldehyde transport via diffusion (extracellular to periplasm) | 3,4-Dihydroxyphenylacetaldehyde [extracellular space] <-> 3,4-Dihydroxyphenylacetaldehyde [periplasm] | several | - | AFOLCCFP_00021 or AFOLCCFP_01753 or AFOLCCFP_01986 or AFOLCCFP_02249 or AFOLCCFP_03048 or AFOLCCFP_04331 | -
3AMPtex: 3AMP transport via diffusion (extracellular to periplasm) | 3 AMP [extracellular space] <-> 3 AMP [periplasm] | several | - | AFOLCCFP_00021 or AFOLCCFP_01753 or AFOLCCFP_01986 or AFOLCCFP_02249 or AFOLCCFP_03048 or AFOLCCFP_04331 | -
3CMPtex: 3CMP transport via diffusion (extracellular to periplasm) | 3 CMP [extracellular space] <-> 3 CMP [periplasm] | several | - | AFOLCCFP_00021 or AFOLCCFP_01753 or AFOLCCFP_01986 or AFOLCCFP_02249 or AFOLCCFP_03048 or AFOLCCFP_04331 | -
3GMPtex: 3GMP transport via diffusion (extracellular to periplasm) | Guanosine 3 phosphate [extracellular space] <-> Guanosine 3 phosphate [periplasm] | several | - | AFOLCCFP_00021 or AFOLCCFP_01753 or AFOLCCFP_01986 or AFOLCCFP_02249 or AFOLCCFP_03048 or AFOLCCFP_04331 | -
3PEPTtex: LalaDgluMdap (tripeptide) transport via diffusion (extracellular to periplasm) | L-alanine-D-glutamate-meso-2,6-diaminoheptanedioate [extracellular space] <-> L-alanine-D-glutamate-meso-2,6-diaminoheptanedioate [periplasm] | several | - | AFOLCCFP_00021 or AFOLCCFP_01753 or AFOLCCFP_01986 or AFOLCCFP_02249 or AFOLCCFP_03048 or AFOLCCFP_04331 | -
3PGtex: 3 Phospho D glycerate transport via diffusion extracellular to periplasm | 3-Phospho-D-glycerate [extracellular space] <-> 3-Phospho-D-glycerate [periplasm] | several | - | AFOLCCFP_01753 or AFOLCCFP_01986 or AFOLCCFP_03048 or AFOLCCFP_04331 | -
3UMPtex: 3UMP transport via diffusion (extracellular to periplasm) | 3 UMP [extracellular space] <-> 3 UMP [periplasm] | several | - | AFOLCCFP_00021 or AFOLCCFP_01753 or AFOLCCFP_01986 or AFOLCCFP_02249 or AFOLCCFP_03048 or AFOLCCFP_04331 | -
4HOXPACDtex: 4-hydroxyphenylacetaldehyde transport via diffusion (extracellular to periplasm) | 4-Hydroxyphenylacetaldehyde [extracellular space] <-> 4-Hydroxyphenylacetaldehyde [periplasm] | several | - | AFOLCCFP_00021 or AFOLCCFP_01753 or AFOLCCFP_01986 or AFOLCCFP_02249 or AFOLCCFP_03048 or AFOLCCFP_04331 | -
4PEPTtex: LalaDgluMdapDala (pentapeptide) transport via diffusion (extracellular to periplasm) | L-alanine-D-glutamate-meso-2,6-diaminoheptanedioate-D-alanine [extracellular space] <-> L-alanine-D-glutamate-meso-2,6-diaminoheptanedioate-D-alanine [periplasm] | several | - | AFOLCCFP_00021 or AFOLCCFP_01753 or AFOLCCFP_01986 or AFOLCCFP_02249 or AFOLCCFP_03048 or AFOLCCFP_04331 | -
5DGLCNtex: 5-Dehydro-D-gluconate transport via diffusion (extracellular to periplasm) | 5-Dehydro-D-gluconate [extracellular space] <-> 5-Dehydro-D-gluconate [periplasm] | several | - | AFOLCCFP_00021 or AFOLCCFP_01753 or AFOLCCFP_01986 or AFOLCCFP_02249 or AFOLCCFP_03048 or AFOLCCFP_04331 | -
5MTRtex: 5-Methylthio-D-ribose transport via proton diffusion (extracellular to periplasm) | 5-Methylthio-D-ribose [extracellular space] <-> 5-Methylthio-D-ribose [periplasm] | several | - | AFOLCCFP_01986 or AFOLCCFP_02249 or AFOLCCFP_03048 or AFOLCCFP_04331 | -
ABUTtex: 4-aminobutyrate transport via diffusion (extracellular to periplasm) | 4-Aminobutanoate [extracellular space] <-> 4-Aminobutanoate [periplasm] | several | - | AFOLCCFP_00021 or AFOLCCFP_01753 or AFOLCCFP_01986 or AFOLCCFP_02249 or AFOLCCFP_03048 or AFOLCCFP_04331 | -
ACACtex: Acetoacetate transport via diffusion (extracellular to periplasm) | Acetoacetate [extracellular space] <-> Acetoacetate [periplasm] | several | - | AFOLCCFP_00021 or AFOLCCFP_01753 or AFOLCCFP_01986 or AFOLCCFP_02249 or AFOLCCFP_03048 or AFOLCCFP_04331 | -
ACALDtex: Acetaldehyde transport via diffusion (extracellular to periplasm) | Acetaldehyde [extracellular space] <-> Acetaldehyde [periplasm] | several | - | AFOLCCFP_00021 or AFOLCCFP_01753 or AFOLCCFP_01986 or AFOLCCFP_02249 or AFOLCCFP_03048 or AFOLCCFP_04331 | -
ACGAL1Ptex: N-acetyl-D-galactosamine 1-phosphate transport via diffusion (extracellular to periplasm) | N-Acetyl-D-galactosamine 1-phosphate [extracellular space] <-> N-Acetyl-D-galactosamine 1-phosphate [periplasm] | several | - | AFOLCCFP_00021 or AFOLCCFP_01753 or AFOLCCFP_01986 or AFOLCCFP_02249 or AFOLCCFP_03048 or AFOLCCFP_04331 | -
ACGALtex: N-acetyl-D-galactosamine transport via diffusion (extracellular to periplasm) | N-Acetyl-D-galactosamine [extracellular space] <-> N-Acetyl-D-galactosamine [periplasm] | several | - | AFOLCCFP_00021 or AFOLCCFP_01753 or AFOLCCFP_01986 or AFOLCCFP_02249 or AFOLCCFP_03048 or AFOLCCFP_04331 | -
ACGAM1Ptex: N-acetyl-D-glucosamine 1-phosphate transport via diffusion (extracellular to periplasm) | N-Acetyl-D-glucosamine 1-phosphate [extracellular space] <-> N-Acetyl-D-glucosamine 1-phosphate [periplasm] | several | - | AFOLCCFP_00021 or AFOLCCFP_01753 or AFOLCCFP_01986 or AFOLCCFP_02249 or AFOLCCFP_03048 or AFOLCCFP_04331 | -
ACGAtex: N-Acetyl-D-glucosamine transport via diffusion (extracellular to periplasm) | N-Acetyl-D-glucosamine [extracellular space] <-> N-Acetyl-D-glucosamine [periplasm] | several | - | AFOLCCFP_00021 or AFOLCCFP_01753 or AFOLCCFP_01986 or AFOLCCFP_02249 or AFOLCCFP_03048 or AFOLCCFP_04331 | -
ACMANAtex: N-acetyl-D-mannosamine transport via diffusion (extracellular to periplasm) | N-Acetyl-D-mannosamine [extracellular space] <-> N-Acetyl-D-mannosamine [periplasm] | several | - | AFOLCCFP_00021 or AFOLCCFP_01753 or AFOLCCFP_01986 or AFOLCCFP_02249 or AFOLCCFP_03048 or AFOLCCFP_04331 | -
ACMUMtex: N-acetylmuramate transport via diffusion (extracellular to periplasm) | N-Acetylmuramate [extracellular space] -> N-Acetylmuramate [periplasm] | several | - | AFOLCCFP_00021 or AFOLCCFP_01753 or AFOLCCFP_01986 or AFOLCCFP_02249 or AFOLCCFP_03048 or AFOLCCFP_04331 | -
ACONCtex: Cisaconitat transport via diffusion extracellular to periplasm | Cis-Aconitate [extracellular space] <-> Cis-Aconitate [periplasm] | several | - | AFOLCCFP_01753 or AFOLCCFP_01986 or AFOLCCFP_03048 or AFOLCCFP_04331 | -
ACSERtex: O-Acetyl-L-serine transport via diffusion (extracellular to periplasm) | O-Acetyl-L-serine [extracellular space] <-> O-Acetyl-L-serine [periplasm] | several | - | AFOLCCFP_00021 or AFOLCCFP_01753 or AFOLCCFP_01986 or AFOLCCFP_02249 or AFOLCCFP_03048 or AFOLCCFP_04331 | -
ACtex: Acetate transport via diffusion (extracellular to periplasm) | Acetate [extracellular space] <-> Acetate [periplasm] | several | - | AFOLCCFP_00021 or AFOLCCFP_01753 or AFOLCCFP_01986 or AFOLCCFP_02249 or AFOLCCFP_02318 or AFOLCCFP_03048 or AFOLCCFP_03548 or AFOLCCFP_04331 | -
ADEtex: Adenine transport via diffusion (extracellular to periplasm) | Adenine [extracellular space] <-> Adenine [periplasm] | several | - | AFOLCCFP_00021 or AFOLCCFP_01753 or AFOLCCFP_01986 or AFOLCCFP_02249 or AFOLCCFP_03048 or AFOLCCFP_04331 | -
AEPtex: AEP transport via diffusion extracellular to periplasm | 2-Aminoethylphosphonate [extracellular space] <-> 2-Aminoethylphosphonate [periplasm] | several | - | AFOLCCFP_01753 or AFOLCCFP_01986 or AFOLCCFP_03048 or AFOLCCFP_04331 | -
AGMtex: Agmatine transport via diffusion (extracellular to periplasm) | Agmatine [extracellular space] <-> Agmatine [periplasm] | several | - | AFOLCCFP_00021 or AFOLCCFP_01753 or AFOLCCFP_01986 or AFOLCCFP_02249 or AFOLCCFP_03048 or AFOLCCFP_04331 | -
AKGtex: Alpha-ketoglutarate transport via diffusion (extracellular to periplasm) | 2-Oxoglutarate [extracellular space] <-> 2-Oxoglutarate [periplasm] | several | - | AFOLCCFP_00021 or AFOLCCFP_01753 or AFOLCCFP_01986 or AFOLCCFP_02249 or AFOLCCFP_03048 or AFOLCCFP_04331 | -
ALAALAtex: D-alanyl-D-alanine (DalaDala) transport via diffusion (extracellular to periplasm) | D-Alanyl-D-alanine [extracellular space] <-> D-Alanyl-D-alanine [periplasm] | several | - | AFOLCCFP_00021 or AFOLCCFP_01753 or AFOLCCFP_01986 or AFOLCCFP_02249 or AFOLCCFP_03048 or AFOLCCFP_04331 | -
ALAtex: L-alanine transport via diffusion (extracellular to periplasm) | L-Alanine [extracellular space] <-> L-Alanine [periplasm] | several | - | AFOLCCFP_00021 or AFOLCCFP_01753 or AFOLCCFP_01986 or AFOLCCFP_02249 or AFOLCCFP_03048 or AFOLCCFP_04331 | -
ALLtex: Allose transport via diffusion (extracellular to periplasm) | D-Allose [extracellular space] <-> D-Allose [periplasm] | several | - | AFOLCCFP_00021 or AFOLCCFP_01753 or AFOLCCFP_01986 or AFOLCCFP_02249 or AFOLCCFP_03048 or AFOLCCFP_04331 | -
AMPtex: AMP transport via diffusion (extracellular to periplasm) | AMP [extracellular space] <-> AMP [periplasm] | several | - | AFOLCCFP_00021 or AFOLCCFP_01753 or AFOLCCFP_01986 or AFOLCCFP_02249 or AFOLCCFP_03048 or AFOLCCFP_04331 | -
ANHGMtex: GlcNAc-anhMurNAc transport via diffusion (extracellular to periplasm) | N-Acetyl-D-glucosamine(anhydrous)N-Acetylmuramic acid [extracellular space] <-> N-Acetyl-D-glucosamine(anhydrous)N-Acetylmuramic acid [periplasm] | several | - | AFOLCCFP_00021 or AFOLCCFP_01753 or AFOLCCFP_01986 or AFOLCCFP_02249 or AFOLCCFP_03048 or AFOLCCFP_04331 | -
ARBTtex: Arbutin transport via diffusion (extracellular to periplasm) | Arbutin [extracellular space] -> Arbutin [periplasm] | several | - | AFOLCCFP_01986 or AFOLCCFP_02249 or AFOLCCFP_03048 or AFOLCCFP_04331 | -
ARBtex: L-arabinose transport via diffusion (extracellular to periplasm) | L-Arabinose [extracellular space] <-> L-Arabinose [periplasm] | several | - | AFOLCCFP_00021 or AFOLCCFP_01753 or AFOLCCFP_01986 or AFOLCCFP_02249 or AFOLCCFP_03048 or AFOLCCFP_04331 | -
ARGtex: L-arginine transport via diffusion (extracellular to periplasm) | L-Arginine [extracellular space] <-> L-Arginine [periplasm] | several | - | AFOLCCFP_00021 or AFOLCCFP_01753 or AFOLCCFP_01986 or AFOLCCFP_02249 or AFOLCCFP_03048 or AFOLCCFP_04331 | -
ASCBtex: L-ascorbate transport via diffusion (extracellular to periplasm) | L-Ascorbate [extracellular space] <-> L-Ascorbate [periplasm] | several | - | AFOLCCFP_00021 or AFOLCCFP_01753 or AFOLCCFP_01986 or AFOLCCFP_02249 or AFOLCCFP_03048 or AFOLCCFP_04331 | -
ASNtex: L-asparagine transport via diffusion (extracellular to periplasm) | L-Asparagine [extracellular space] <-> L-Asparagine [periplasm] | several | - | AFOLCCFP_00021 or AFOLCCFP_01753 or AFOLCCFP_01986 or AFOLCCFP_02249 or AFOLCCFP_03048 or AFOLCCFP_04331 | -
ASO3tex: Arsenite transport via diffusion (extracellular to periplasm) | Arsenite [extracellular space] <-> Arsenite [periplasm] | several | - | AFOLCCFP_00021 or AFOLCCFP_01753 or AFOLCCFP_01986 or AFOLCCFP_02249 or AFOLCCFP_03048 or AFOLCCFP_04331 | -
ASPtex: L-aspartate transport via diffusion (extracellular to periplasm) | L-Aspartate [extracellular space] <-> L-Aspartate [periplasm] | several | - | AFOLCCFP_00021 or AFOLCCFP_01753 or AFOLCCFP_01986 or AFOLCCFP_02249 or AFOLCCFP_03048 or AFOLCCFP_04331 | -
BALAtex: Beta-alanine transport via diffusion (extracellular to periplasm) | Beta-Alanine [extracellular space] <-> Beta-Alanine [periplasm] | several | - | AFOLCCFP_00021 or AFOLCCFP_01753 or AFOLCCFP_01986 or AFOLCCFP_02249 or AFOLCCFP_03048 or AFOLCCFP_04331 | -
BTNtex: Biotin transport via diffusion (extracellular to periplasm) | Biotin [extracellular space] <-> Biotin [periplasm] | several | - | AFOLCCFP_01986 or AFOLCCFP_02249 or AFOLCCFP_03048 or AFOLCCFP_04331 | -
BUTSO3tex: Butanesulfonate transport via diffusion (extracellular to periplasm) | Butanesulfonate [extracellular space] <-> Butanesulfonate [periplasm] | several | - | AFOLCCFP_00021 or AFOLCCFP_01753 or AFOLCCFP_01986 or AFOLCCFP_02249 or AFOLCCFP_02318 or AFOLCCFP_03048 or AFOLCCFP_03548 or AFOLCCFP_04331 | -
BUTtex: Butyrate transport via diffusion (extracellular to periplasm) | Butyrate (n-C4:0) [extracellular space] <-> Butyrate (n-C4:0) [periplasm] | several | - | AFOLCCFP_00021 or AFOLCCFP_01753 or AFOLCCFP_01986 or AFOLCCFP_02249 or AFOLCCFP_02318 or AFOLCCFP_03048 or AFOLCCFP_03548 or AFOLCCFP_04331 | -
CA2tex: Calcium (Ca+2) transport via diffusion (extracellular to periplasm) | Calcium [extracellular space] <-> Calcium [periplasm] | several | 3.6.3.8 | AFOLCCFP_00021 or AFOLCCFP_01753 or AFOLCCFP_01986 or AFOLCCFP_02249 or AFOLCCFP_02318 or AFOLCCFP_03048 or AFOLCCFP_03548 or AFOLCCFP_04331 | -
CD2tex: Cadmium (Cd+2) transport via diffusion (extracellular to periplasm) | Cadmium [extracellular space] <-> Cadmium [periplasm] | several | - | AFOLCCFP_00021 or AFOLCCFP_01753 or AFOLCCFP_01986 or AFOLCCFP_02249 or AFOLCCFP_02318 or AFOLCCFP_03048 or AFOLCCFP_03548 or AFOLCCFP_04331 | -
CGLYtex: L-Cysteinylglycine transport via diffusion (extracellular to periplasm) | Cys Gly [extracellular space] <-> Cys Gly [periplasm] | several | - | AFOLCCFP_00021 or AFOLCCFP_01753 or AFOLCCFP_01986 or AFOLCCFP_02249 or AFOLCCFP_03048 or AFOLCCFP_04331 | -
CHLtex: Choline transport via diffusion (extracellular to periplasm) | Choline [extracellular space] <-> Choline [periplasm] | several | - | AFOLCCFP_00021 or AFOLCCFP_01753 or AFOLCCFP_01986 or AFOLCCFP_02249 or AFOLCCFP_03048 or AFOLCCFP_04331 | -
CHTBStex: Chitobiose transport via diffusion (extracellular to periplasm) | N,N'-diacetylchitobiose [extracellular space] <-> N,N'-diacetylchitobiose [periplasm] | several | - | AFOLCCFP_00276 or AFOLCCFP_01986 or AFOLCCFP_02249 or AFOLCCFP_03048 or AFOLCCFP_04331 | -
CITtex: Citrate transport via diffusion (extracellular to periplasm) | Citrate [extracellular space] <-> Citrate [periplasm] | several | - | AFOLCCFP_00021 or AFOLCCFP_01753 or AFOLCCFP_01986 or AFOLCCFP_02249 or AFOLCCFP_03048 or AFOLCCFP_04331 | -
CLBtex: Cellobiose transport transport via diffusion extracellular to periplasm | Cellobiose [extracellular space] <-> Cellobiose [periplasm] | several | - | AFOLCCFP_01986 or AFOLCCFP_02249 or AFOLCCFP_03048 or AFOLCCFP_04331 | -
CLtex: Chloride (Cl-1) transport via diffusion (extracellular to periplasm) | Chloride [extracellular space] <-> Chloride [periplasm] | several | - | AFOLCCFP_00021 or AFOLCCFP_01753 or AFOLCCFP_01986 or AFOLCCFP_02249 or AFOLCCFP_02318 or AFOLCCFP_03048 or AFOLCCFP_03548 or AFOLCCFP_04331 | -
CMPtex: CMP transport via diffusion (extracellular to periplasm) | CMP [extracellular space] <-> CMP [periplasm] | several | - | AFOLCCFP_00021 or AFOLCCFP_01753 or AFOLCCFP_01986 or AFOLCCFP_02249 or AFOLCCFP_03048 or AFOLCCFP_04331 | -
CMtex: Chloramphenicol transport via diffusion (extracellular to periplasm) | Chloramphenicol [extracellular space] <-> Chloramphenicol [periplasm] | several | - | AFOLCCFP_01986 or AFOLCCFP_02249 or AFOLCCFP_03048 or AFOLCCFP_04331 | -
CO2tex: CO2 transport via diffusion (extracellular to periplasm) | CO2 [extracellular space] <-> CO2 [periplasm] | several | - | AFOLCCFP_00021 or AFOLCCFP_01753 or AFOLCCFP_01986 or AFOLCCFP_02249 or AFOLCCFP_02318 or AFOLCCFP_03048 or AFOLCCFP_03548 or AFOLCCFP_04331 (can also be spontaneous) | -
COBALT2tex: Cobalt (Co+2) transport via diffusion (extracellular to periplasm) | Co2+ [extracellular space] <-> Co2+ [periplasm] | several | - | AFOLCCFP_00021 or AFOLCCFP_01753 or AFOLCCFP_01986 or AFOLCCFP_02249 or AFOLCCFP_02318 or AFOLCCFP_03048 or AFOLCCFP_03548 or AFOLCCFP_04331 | -
CRNtex: L-carnitine transport via diffusion (extracellular to periplasm) | L-Carnitine [extracellular space] <-> L-Carnitine [periplasm] | several | - | AFOLCCFP_00021 or AFOLCCFP_01753 or AFOLCCFP_01986 or AFOLCCFP_02249 or AFOLCCFP_03048 or AFOLCCFP_04331 | -
CSNtex: Cytosine transport via diffusion (extracellular to periplasm) | Cytosine [extracellular space] <-> Cytosine [periplasm] | several | - | AFOLCCFP_00021 or AFOLCCFP_01753 or AFOLCCFP_01986 or AFOLCCFP_02249 or AFOLCCFP_03048 or AFOLCCFP_04331 | -
CU2tex: Copper (Cu+2) transport via diffusion (extracellular to periplasm) | Copper [extracellular space] <-> Copper [periplasm] | several | - | AFOLCCFP_00021 or AFOLCCFP_01753 or AFOLCCFP_01986 or AFOLCCFP_02249 or AFOLCCFP_02318 or AFOLCCFP_03048 or AFOLCCFP_03548 or AFOLCCFP_04331 | -
CUtex: Copper (Cu+1) transport via diffusion (extracellular to periplasm) | Cu+ [extracellular space] <-> Cu+ [periplasm] | several | - | AFOLCCFP_00021 or AFOLCCFP_01753 or AFOLCCFP_01986 or AFOLCCFP_02249 or AFOLCCFP_02318 or AFOLCCFP_03048 or AFOLCCFP_03548 or AFOLCCFP_04331 | -
CYANtex: Cyanide transport via diffusion (extracellular to periplasm) | Hydrogen cyanide [extracellular space] <-> Hydrogen cyanide [periplasm] | several | - | AFOLCCFP_00021 or AFOLCCFP_01753 or AFOLCCFP_01986 or AFOLCCFP_02249 or AFOLCCFP_03048 or AFOLCCFP_04331 | -
CYSDtex: D-cysteine transport via diffusion (extracellular to periplasm) | D-Cysteine [extracellular space] <-> D-Cysteine [periplasm] | several | - | AFOLCCFP_00021 or AFOLCCFP_01753 or AFOLCCFP_01986 or AFOLCCFP_02249 or AFOLCCFP_03048 or AFOLCCFP_04331 | -
CYStex: L-cysteine transport via diffusion (extracellular to periplasm) | L-Cysteine [extracellular space] <-> L-Cysteine [periplasm] | several | - | AFOLCCFP_00021 or AFOLCCFP_01753 or AFOLCCFP_01986 or AFOLCCFP_02249 or AFOLCCFP_03048 or AFOLCCFP_04331 | -
CYTDtex: Cytidine transport via diffusion (extracellular to periplasm) | Cytidine [extracellular space] <-> Cytidine [periplasm] | several | - | AFOLCCFP_00021 or AFOLCCFP_01753 or AFOLCCFP_01986 or AFOLCCFP_02249 or AFOLCCFP_03048 or AFOLCCFP_04331 | -
DALAtex: D-Alanine transport via diffusion (extracellular to periplasm) | D-Alanine [extracellular space] <-> D-Alanine [periplasm] | several | - | AFOLCCFP_00021 or AFOLCCFP_01753 or AFOLCCFP_01986 or AFOLCCFP_02249 or AFOLCCFP_03048 or AFOLCCFP_04331 | -
DAMPtex: DAMP transport via diffusion (extracellular to periplasm) | DAMP [extracellular space] <-> DAMP [periplasm] | several | - | AFOLCCFP_00021 or AFOLCCFP_01753 or AFOLCCFP_01986 or AFOLCCFP_02249 or AFOLCCFP_03048 or AFOLCCFP_04331 | -
DAPtex: 1,5-Diaminopentane transport via diffusion (extracellular to periplasm) | 1,5-Diaminopentane [extracellular space] <-> 1,5-Diaminopentane [periplasm] | several | - | AFOLCCFP_00021 or AFOLCCFP_01753 or AFOLCCFP_01986 or AFOLCCFP_02249 or AFOLCCFP_03048 or AFOLCCFP_04331 | -
DARBtex: D-arabinose transport via diffusion (extracellular to periplasm) | D Arabinose [extracellular space] <-> D Arabinose [periplasm] | several | - | AFOLCCFP_01986 or AFOLCCFP_02249 or AFOLCCFP_03048 or AFOLCCFP_04331 | -
DCAtex: Decanoate transport via diffusion (extracellular to periplasm) | Decanoate (n-C10:0) [extracellular space] <-> Decanoate (n-C10:0) [periplasm] | several | - | AFOLCCFP_00021 or AFOLCCFP_01753 or AFOLCCFP_01986 or AFOLCCFP_02249 or AFOLCCFP_03048 or AFOLCCFP_04331 | -
DCMPtex: DCMP transport via diffusion (extracellular to periplasm) | DCMP [extracellular space] <-> DCMP [periplasm] | several | - | AFOLCCFP_00021 or AFOLCCFP_01753 or AFOLCCFP_01986 or AFOLCCFP_02249 or AFOLCCFP_03048 or AFOLCCFP_04331 | -
DDGLCNtex: 2-dehydro-3-deoxy-D-gluconate transport via diffusion (extracellular to periplasm) | 2-Dehydro-3-deoxy-D-gluconate [extracellular space] <-> 2-Dehydro-3-deoxy-D-gluconate [periplasm] | several | - | AFOLCCFP_00021 or AFOLCCFP_01753 or AFOLCCFP_01986 or AFOLCCFP_02249 or AFOLCCFP_03048 or AFOLCCFP_04331 | -
DGMPtex: DGMP transport via diffusion (extracellular to periplasm) | DGMP [extracellular space] <-> DGMP [periplasm] | several | - | AFOLCCFP_00021 or AFOLCCFP_01753 or AFOLCCFP_01986 or AFOLCCFP_02249 or AFOLCCFP_03048 or AFOLCCFP_04331 | -
DGSNtex: Deoxyguanosine transport via diffusion (extracellular to periplasm) | Deoxyguanosine [extracellular space] <-> Deoxyguanosine [periplasm] | several | - | AFOLCCFP_00021 or AFOLCCFP_01753 or AFOLCCFP_01986 or AFOLCCFP_02249 or AFOLCCFP_03048 or AFOLCCFP_04331 | -
DHAtex: Dihydroxyacetone transport via diffusion (extracellular to periplasm) | Dihydroxyacetone [extracellular space] <-> Dihydroxyacetone [periplasm] | several | - | AFOLCCFP_00021 or AFOLCCFP_01753 or AFOLCCFP_01986 or AFOLCCFP_02249 or AFOLCCFP_03048 or AFOLCCFP_04331 | -
DIMPtex: DIMP transport via diffusion (extracellular to periplasm) | DIMP C10H12N4O7P [extracellular space] <-> DIMP C10H12N4O7P [periplasm] | several | - | AFOLCCFP_00021 or AFOLCCFP_01753 or AFOLCCFP_01986 or AFOLCCFP_02249 or AFOLCCFP_03048 or AFOLCCFP_04331 | -
DINStex: Deoxyinosine transport via diffusion (extracellular to periplasm) | Deoxyinosine [extracellular space] <-> Deoxyinosine [periplasm] | several | - | AFOLCCFP_00021 or AFOLCCFP_01753 or AFOLCCFP_01986 or AFOLCCFP_02249 or AFOLCCFP_03048 or AFOLCCFP_04331 | -
DMSOtex: Dimethyl sulfoxide transport via diffusion (extracellular to periplasm) | Dimethyl sulfoxide [extracellular space] <-> Dimethyl sulfoxide [periplasm] | several | - | AFOLCCFP_00021 or AFOLCCFP_01753 or AFOLCCFP_01986 or AFOLCCFP_02249 or AFOLCCFP_03048 or AFOLCCFP_04331 | -
DMStex: Dimethyl sulfide transport via diffusion (extracellular to periplasm) | Dimethyl sulfide [extracellular space] <-> Dimethyl sulfide [periplasm] | several | - | AFOLCCFP_00021 or AFOLCCFP_01753 or AFOLCCFP_01986 or AFOLCCFP_02249 or AFOLCCFP_03048 or AFOLCCFP_04331 | -
DOPAtex: Dopamine transport via diffusion (extracellular to periplasm) | Dopamine [extracellular space] <-> Dopamine [periplasm] | several | - | AFOLCCFP_00021 or AFOLCCFP_01753 or AFOLCCFP_01986 or AFOLCCFP_02249 or AFOLCCFP_03048 or AFOLCCFP_04331 | -
DOXRBCNtex: Doxorubicin transport via diffusion (extracellular to periplasm) | Doxorubicin [extracellular space] <-> Doxorubicin [periplasm] | several | - | AFOLCCFP_01986 or AFOLCCFP_02249 or AFOLCCFP_03048 or AFOLCCFP_04331 | -
DRIBtex: Deoxyribose transport via diffusion extracellular to periplasm | Deoxyribose [extracellular space] <-> Deoxyribose [periplasm] | several | - | AFOLCCFP_01753 or AFOLCCFP_01986 or AFOLCCFP_03048 or AFOLCCFP_04331 | -
DSERtex: D-serine transport via diffusion (extracellular to periplasm) | D-Serine [extracellular space] <-> D-Serine [periplasm] | several | - | AFOLCCFP_00021 or AFOLCCFP_01753 or AFOLCCFP_01986 or AFOLCCFP_02249 or AFOLCCFP_03048 or AFOLCCFP_04331 | -
DTMPtex: DTMP transport via diffusion (extracellular to periplasm) | DTMP [extracellular space] <-> DTMP [periplasm] | several | - | AFOLCCFP_00021 or AFOLCCFP_01753 or AFOLCCFP_01986 or AFOLCCFP_02249 or AFOLCCFP_03048 or AFOLCCFP_04331 | -
DUMPtex: DUMP transport via diffusion (extracellular to periplasm) | DUMP [extracellular space] <-> DUMP [periplasm] | several | - | AFOLCCFP_00021 or AFOLCCFP_01753 or AFOLCCFP_01986 or AFOLCCFP_02249 or AFOLCCFP_03048 or AFOLCCFP_04331 | -
DXYLONtex: D-xylonate transport via diffusion (extracellular) | D-Xylonate [extracellular space] <-> D-Xylonate [periplasm] | several | - | AFOLCCFP_02249 or AFOLCCFP_03048 or AFOLCCFP_04331 | -
D_LACtex: D-lactate transport via diffusion (extracellular to periplasm) | D-Lactate [extracellular space] <-> D-Lactate [periplasm] | several | - | AFOLCCFP_00021 or AFOLCCFP_01753 or AFOLCCFP_01986 or AFOLCCFP_02249 or AFOLCCFP_03048 or AFOLCCFP_04331 | -
ETHAtex: Ethanolamine transport via diffusion (extracellular) | Ethanolamine [extracellular space] <-> Ethanolamine [periplasm] | several | - | AFOLCCFP_00021 or AFOLCCFP_01753 or AFOLCCFP_01986 or AFOLCCFP_02249 or AFOLCCFP_03048 or AFOLCCFP_04331 | -
ETHSO3tex: Ethanesulfonate transport via diffusion (extracellular to periplasm) | Ethanesulfonate [extracellular space] <-> Ethanesulfonate [periplasm] | several | - | AFOLCCFP_00021 or AFOLCCFP_01753 or AFOLCCFP_01986 or AFOLCCFP_02249 or AFOLCCFP_02318 or AFOLCCFP_03048 or AFOLCCFP_03548 or AFOLCCFP_04331 | -
ETOHtex: Ethanol transport via diffusion (extracellular to periplasm) | Ethanol [extracellular space] <-> Ethanol [periplasm] | several | - | AFOLCCFP_00021 or AFOLCCFP_01753 or AFOLCCFP_01986 or AFOLCCFP_02249 or AFOLCCFP_02318 or AFOLCCFP_03048 or AFOLCCFP_03548 or AFOLCCFP_04331 | -
F6Ptex: Fructose 6-phosphate transport via diffusion (extracellular to periplasm) | D-Fructose 6-phosphate [extracellular space] <-> D-Fructose 6-phosphate [periplasm] | several | - | AFOLCCFP_00021 or AFOLCCFP_01753 or AFOLCCFP_01986 or AFOLCCFP_02249 or AFOLCCFP_03048 or AFOLCCFP_04331 | -
FALDtex: Formaldehyde transport via diffusion (extracellular to periplasm) | Formaldehyde [extracellular space] <-> Formaldehyde [periplasm] | several | - | AFOLCCFP_00021 or AFOLCCFP_01753 or AFOLCCFP_01986 or AFOLCCFP_02249 or AFOLCCFP_03048 or AFOLCCFP_04331 | -
FE2tex: Iron (II) transport via diffusion (extracellular to periplasm) | Fe2+ [extracellular space] <-> Fe2+ [periplasm] | several | - | AFOLCCFP_00021 or AFOLCCFP_01272 or AFOLCCFP_01753 or AFOLCCFP_01986 or AFOLCCFP_02249 or AFOLCCFP_02318 or AFOLCCFP_03048 or AFOLCCFP_03548 or AFOLCCFP_04331 | -
FE3tex: Iron (III) transport via diffusion (extracellular to periplasm) | Iron (Fe3+) [extracellular space] <-> Iron (Fe3+) [periplasm] | several | - | AFOLCCFP_00021 or AFOLCCFP_01753 or AFOLCCFP_01986 or AFOLCCFP_02249 or AFOLCCFP_02318 or AFOLCCFP_03048 or AFOLCCFP_03548 or AFOLCCFP_04331 | -
FOAMtex: Formamide transport via diffusion extracellular to periplasm | Formamide [extracellular space] <-> Formamide [periplasm] | several | - | AFOLCCFP_01753 or AFOLCCFP_01986 or AFOLCCFP_03048 or AFOLCCFP_04331 | -
FORtex: Formate transport via diffusion (extracellular to periplasm) | Formate [extracellular space] <-> Formate [periplasm] | several | - | AFOLCCFP_00021 or AFOLCCFP_01753 or AFOLCCFP_01986 or AFOLCCFP_02249 or AFOLCCFP_02318 or AFOLCCFP_03048 or AFOLCCFP_03548 or AFOLCCFP_04331 | -
FRUURtex: D-fructuronate transport via diffusion (extracellular) | D-Fructuronate [extracellular space] <-> D-Fructuronate [periplasm] | several | - | AFOLCCFP_00021 or AFOLCCFP_01753 or AFOLCCFP_01986 or AFOLCCFP_02249 or AFOLCCFP_03048 or AFOLCCFP_04331 | -
FRUtex: D-fructose transport via diffusion (extracellular to periplasm) | D-Fructose [extracellular space] <-> D-Fructose [periplasm] | several | - | AFOLCCFP_00021 or AFOLCCFP_01753 or AFOLCCFP_01986 or AFOLCCFP_02249 or AFOLCCFP_03048 or AFOLCCFP_03276 or AFOLCCFP_04331 | -
FUCtex: L-fucose transport via diffusion (extracellular to periplasm) | L-Fucose [extracellular space] <-> L-Fucose [periplasm] | several | - | AFOLCCFP_00021 or AFOLCCFP_01753 or AFOLCCFP_01986 or AFOLCCFP_02249 or AFOLCCFP_03048 or AFOLCCFP_04331 | -
FUMtex: Fumarate transport via diffusion (extracellular to periplasm) | Fumarate [extracellular space] <-> Fumarate [periplasm] | several | - | AFOLCCFP_00021 or AFOLCCFP_01753 or AFOLCCFP_01986 or AFOLCCFP_02249 or AFOLCCFP_03048 or AFOLCCFP_04331 | -
FUSAtex: Fusidic acid transport via diffusion (extracellular to periplasm) | Fusidic acid [extracellular space] <-> Fusidic acid [periplasm] | several | - | AFOLCCFP_01986 or AFOLCCFP_02249 or AFOLCCFP_03048 or AFOLCCFP_04331 | -
G1Ptex: D-glucose 1-phosphate transport via diffusion | D-Glucose 1-phosphate [extracellular space] <-> D-Glucose 1-phosphate [periplasm] | several | - | AFOLCCFP_00021 or AFOLCCFP_01753 or AFOLCCFP_01986 or AFOLCCFP_02249 or AFOLCCFP_03048 or AFOLCCFP_04331 | -
G3PCtex: Glycero-3-phosphocholine transport via diffusion (extracellular to periplasm) | Sn-Glycero-3-phosphocholine [extracellular space] <-> Sn-Glycero-3-phosphocholine [periplasm] | several | - | AFOLCCFP_00021 or AFOLCCFP_01753 or AFOLCCFP_01986 or AFOLCCFP_02249 or AFOLCCFP_03048 or AFOLCCFP_04331 | -
G3PEtex: Glycero-3-phosphoethanolamine transport via diffusion (extracellular to periplasm) | Sn-Glycero-3-phosphoethanolamine [extracellular space] <-> Sn-Glycero-3-phosphoethanolamine [periplasm] | several | - | AFOLCCFP_00021 or AFOLCCFP_01753 or AFOLCCFP_01986 or AFOLCCFP_02249 or AFOLCCFP_03048 or AFOLCCFP_04331 | -
G3PGtex: Glycerophoglycerol transport via diffusion (extracellular to periplasm) | Glycerophosphoglycerol [extracellular space] <-> Glycerophosphoglycerol [periplasm] | several | - | AFOLCCFP_00021 or AFOLCCFP_01753 or AFOLCCFP_01986 or AFOLCCFP_02249 or AFOLCCFP_03048 or AFOLCCFP_04331 | -
G3PItex: Glycero-3-phospho-1-inositol transport via diffusion (extracellular to periplasm) | Sn-Glycero-3-phospho-1-inositol [extracellular space] <-> Sn-Glycero-3-phospho-1-inositol [periplasm] | several | - | AFOLCCFP_00021 or AFOLCCFP_01753 or AFOLCCFP_01986 or AFOLCCFP_02249 or AFOLCCFP_03048 or AFOLCCFP_04331 | -
G3PStex: Glycerophosphserine transport via diffusion (extracellular to periplasm) | Glycerophosphoserine [extracellular space] <-> Glycerophosphoserine [periplasm] | several | - | AFOLCCFP_00021 or AFOLCCFP_01753 or AFOLCCFP_01986 or AFOLCCFP_02249 or AFOLCCFP_03048 or AFOLCCFP_04331 | -
G6Ptex: Glucose 6-phosphate transport via diffusion (extracellular to periplasm) | D-Glucose 6-phosphate [extracellular space] <-> D-Glucose 6-phosphate [periplasm] | several | - | AFOLCCFP_00021 or AFOLCCFP_01753 or AFOLCCFP_01986 or AFOLCCFP_02249 or AFOLCCFP_03048 or AFOLCCFP_04331 | -
GAL1Ptex: D-galactose 1-phosphate transport via diffusion (extracellular to periplasm) | Alpha-D-Galactose 1-phosphate [extracellular space] <-> Alpha-D-Galactose 1-phosphate [periplasm] | several | - | AFOLCCFP_00021 or AFOLCCFP_01753 or AFOLCCFP_01986 or AFOLCCFP_02249 or AFOLCCFP_03048 or AFOLCCFP_04331 | -
GALAMtex: D Galactosamine transport transport via diffusion extracellular to periplasm | D Galactosamine C6H13NO5 [extracellular space] <-> D Galactosamine C6H13NO5 [periplasm] | several | - | AFOLCCFP_01986 or AFOLCCFP_02249 or AFOLCCFP_03048 or AFOLCCFP_04331 | -
GALBDtex: Beta D-galactose transport via diffusion (extracellular to periplasm) | Beta D-Galactose [extracellular space] <-> Beta D-Galactose [periplasm] | several | - | AFOLCCFP_00021 or AFOLCCFP_01753 or AFOLCCFP_01986 or AFOLCCFP_02249 or AFOLCCFP_03048 or AFOLCCFP_04331 | -
GALCTNLtex: L-galactonate transport via diffusion (extracellular to periplasm) | L-Galactonate [extracellular space] <-> L-Galactonate [periplasm] | several | - | AFOLCCFP_00021 or AFOLCCFP_01753 or AFOLCCFP_01986 or AFOLCCFP_02249 or AFOLCCFP_03048 or AFOLCCFP_04331 | -
GALCTNtex: D-galactonate transport via diffusion (extracellular to periplasm) | D-Galactonate [extracellular space] <-> D-Galactonate [periplasm] | several | - | AFOLCCFP_00021 or AFOLCCFP_01753 or AFOLCCFP_01986 or AFOLCCFP_02249 or AFOLCCFP_03048 or AFOLCCFP_04331 | -
GALCTtex: D-galactarte transport via diffusion (extracellular to periplasm) | D-Galactarate [extracellular space] <-> D-Galactarate [periplasm] | several | - | AFOLCCFP_00021 or AFOLCCFP_01753 or AFOLCCFP_01986 or AFOLCCFP_02249 or AFOLCCFP_03048 or AFOLCCFP_04331 | -
GALTtex: Galactitol transport via diffusion (extracellular to periplasm) | Galactitol [extracellular space] <-> Galactitol [periplasm] | several | - | AFOLCCFP_00021 or AFOLCCFP_01753 or AFOLCCFP_01986 or AFOLCCFP_02249 or AFOLCCFP_03048 or AFOLCCFP_04331 | -
GALURtex: D-galacturonate transport via diffusion (extracellular to periplasm) | D-Galacturonate [extracellular space] <-> D-Galacturonate [periplasm] | several | - | AFOLCCFP_00021 or AFOLCCFP_01753 or AFOLCCFP_01986 or AFOLCCFP_02249 or AFOLCCFP_02318 or AFOLCCFP_03048 or AFOLCCFP_03548 or AFOLCCFP_04331 | -
GALtex: D-galactose transport via diffusion (extracellular to periplasm) | D-Galactose [extracellular space] <-> D-Galactose [periplasm] | several | - | AFOLCCFP_00021 or AFOLCCFP_01753 or AFOLCCFP_01986 or AFOLCCFP_02249 or AFOLCCFP_03048 or AFOLCCFP_04331 | -
GAMAN6Ptex: D-glucosamine 6-phosphate transport via diffusion (extracellular to periplasm) | D-Glucosamine 6-phosphate [extracellular space] <-> D-Glucosamine 6-phosphate [periplasm] | several | - | AFOLCCFP_00021 or AFOLCCFP_01753 or AFOLCCFP_01986 or AFOLCCFP_02249 or AFOLCCFP_03048 or AFOLCCFP_04331 | -
GAMtex: D-glucosamine transport via diffusion (extracellular to periplasm) | D-Glucosamine [extracellular space] <-> D-Glucosamine [periplasm] | several | - | AFOLCCFP_00021 or AFOLCCFP_01753 or AFOLCCFP_01986 or AFOLCCFP_02249 or AFOLCCFP_03048 or AFOLCCFP_04331 | -
GBBTNtex: Gamma-butyrobetaine transport via diffusion (extracellular to periplasm) | Gamma-butyrobetaine [extracellular space] <-> Gamma-butyrobetaine [periplasm] | several | - | AFOLCCFP_00021 or AFOLCCFP_01753 or AFOLCCFP_01986 or AFOLCCFP_02249 or AFOLCCFP_03048 or AFOLCCFP_04331 | -
GDPtex: GDP transport via diffusion (extracellular to periplasm) | GDP [extracellular space] <-> GDP [periplasm] | several | - | AFOLCCFP_00021 or AFOLCCFP_01753 or AFOLCCFP_01986 or AFOLCCFP_02249 or AFOLCCFP_03048 or AFOLCCFP_04331 | -
GLCNtex: D-gluconate transport via diffusion (extracellular to periplasm) | D-Gluconate [extracellular space] <-> D-Gluconate [periplasm] | several | - | AFOLCCFP_00021 or AFOLCCFP_01753 or AFOLCCFP_01986 or AFOLCCFP_02249 or AFOLCCFP_03048 or AFOLCCFP_04331 | -
GLCRtex: D-glucarate transport via diffusion (extracellular to periplasm) | D-Glucarate [extracellular space] <-> D-Glucarate [periplasm] | several | - | AFOLCCFP_00021 or AFOLCCFP_01753 or AFOLCCFP_01986 or AFOLCCFP_02249 or AFOLCCFP_03048 or AFOLCCFP_04331 | -
GLCUR1Ptex: D-glucuronate 1-phosphate transport via diffusion (extracellular to periplasm) | D-Glucuronate 1-phosphate [extracellular space] <-> D-Glucuronate 1-phosphate [periplasm] | several | - | AFOLCCFP_00021 or AFOLCCFP_01753 or AFOLCCFP_01986 or AFOLCCFP_02249 or AFOLCCFP_03048 or AFOLCCFP_04331 | -
GLCURtex: D-glucuronat transport via diffusion (extracellular to periplasm) | D-Glucuronate [extracellular space] <-> D-Glucuronate [periplasm] | several | - | AFOLCCFP_00021 or AFOLCCFP_01753 or AFOLCCFP_01986 or AFOLCCFP_02249 or AFOLCCFP_02318 or AFOLCCFP_03048 or AFOLCCFP_03548 or AFOLCCFP_04331 | -
GLCtex: Glucose transport via diffusion (extracellular to periplasm) | D-Glucose [extracellular space] <-> D-Glucose [periplasm] | several | - | AFOLCCFP_01986 or AFOLCCFP_02249 or AFOLCCFP_03048 or AFOLCCFP_03276 or AFOLCCFP_04331 | -
GLNtex: L-glutamine transport via diffusion (extracellular to periplasm) | L-Glutamine [extracellular space] <-> L-Glutamine [periplasm] | several | - | AFOLCCFP_00021 or AFOLCCFP_01753 or AFOLCCFP_01986 or AFOLCCFP_02249 or AFOLCCFP_03048 or AFOLCCFP_04331 | -
GLUtex: L-glutamate transport via diffusion (extracellular to periplasm) | L-Glutamate [extracellular space] <-> L-Glutamate [periplasm] | several | - | AFOLCCFP_00021 or AFOLCCFP_01753 or AFOLCCFP_01986 or AFOLCCFP_02249 or AFOLCCFP_03048 or AFOLCCFP_04331 | -
GLYALDtex: Glyceraldehyde transport via diffusion (extracellular to periplasm) | D-Glyceraldehyde [extracellular space] <-> D-Glyceraldehyde [periplasm] | several | - | AFOLCCFP_00021 or AFOLCCFP_01753 or AFOLCCFP_01986 or AFOLCCFP_02249 or AFOLCCFP_03048 or AFOLCCFP_04331 | -
GLYBtex: Glycine betaine transport via diffusion (extracellular to periplasm) | Glycine betaine [extracellular space] <-> Glycine betaine [periplasm] | several | - | AFOLCCFP_00021 or AFOLCCFP_01753 or AFOLCCFP_01986 or AFOLCCFP_02249 or AFOLCCFP_03048 or AFOLCCFP_04331 | -
GLYC2Ptex: Glycerol-2-phosphate transport via diffusion (extracellular to periplasm) | Glycerol 2-phosphate [extracellular space] <-> Glycerol 2-phosphate [periplasm] | several | - | AFOLCCFP_00021 or AFOLCCFP_01753 or AFOLCCFP_01986 or AFOLCCFP_02249 or AFOLCCFP_03048 or AFOLCCFP_04331 | -